iCre1355_hetero (FarukEfe/McMasterU-iGEM-2025-Modelling): Glycerolipid metabolism (part 4 of 4)
Organism: Chlamydomonas reinhardtii
348 reactions and 65 genes.

reaction | equation | compartment | EC | gene rule | PMID
MGDGW6DS1829Z12Z1627Z10Z2: omega-6 desaturase (18:2(9Z,12Z)/16:2(7Z,10Z)) (MGDG) | Monogalactosyldiacylglycerol (1-(9Z,12Z)-octadecadienoyl,2-(7Z)-hexadecenoyl, 18:2(9Z,12Z)/16:1(7Z)) + Oxidized ferredoxin + O2 + 4 NADPH -> Monogalactosyldiacylglycerol (1-(9Z,12Z)-octadecadienoyl,2-(7Z,10Z)-hexadecadienoyl, 18:2(9Z,12Z)/16:2(7Z,10Z)) + Reduced ferredoxin + 2 H2O + 4 NADP+ | chloroplast | - | Cre13.g590500.t1.1 and (Cre16.g658400.t1.2 or Cre17.g700950.t1.2 or Cre03.g183850.t1.2 or Cre06.g306350.t1.2 or Cre07.g334800.t1.2 or Cre07.g334800.t2.1) | -
DGDGW6DS1819Z1627Z10Z: omega-6 desaturase (18:1(9Z)/16:2(7Z,10Z)) (DGDG) | Digalactosyldiacylglycerol (1-(9Z)-octadecenoyl,2-(7Z)-hexadecenoyl, 18:1(9Z)/16:1(7Z)) + Oxidized ferredoxin + O2 + 4 NADPH -> Digalactosyldiacylglycerol (1-(9Z)-octadecenoyl,2-(7Z,10Z)-hexadecadienoyl, 18:1(9Z)/16:2(7Z,10Z)) + Reduced ferredoxin + 2 H2O + 4 NADP+ | chloroplast | - | (Cre13.g590500.t1.1 or Cre06.g288650.t1.2) and (Cre16.g658400.t1.2 or Cre17.g700950.t1.2 or Cre03.g183850.t1.2 or Cre06.g306350.t1.2 or Cre07.g334800.t1.2 or Cre07.g334800.t2.1) | -
DGDGD4DS1819Z1634Z7Z10Z: digalatcosyldiacylglycerol 16-carbon delta4-desaturase (18:1(9Z)/16:3(4Z,7Z,10Z)) | Digalactosyldiacylglycerol (1-(9Z)-octadecenoyl,2-(7Z,10Z)-hexadecadienoyl, 18:1(9Z)/16:2(7Z,10Z)) + Oxidized ferredoxin + O2 + 4 NADPH -> Digalactosyldiacylglycerol (1-(9Z)-octadecenoyl,2-(4Z,7Z,10Z)-hexadecatrienoyl, 18:1(9Z)/16:3(4Z,7Z,10Z)) + Reduced ferredoxin + 2 H2O + 4 NADP+ | chloroplast | - | Cre16.g658400.t1.2 or Cre17.g700950.t1.2 or Cre03.g183850.t1.2 or Cre06.g306350.t1.2 or Cre07.g334800.t1.2 or Cre07.g334800.t2.1 | -
DGDGW6DS1829Z12Z1634Z7Z10Z: omega-6 desaturase (18:2(9Z,12Z)/16:3(4Z,7Z,10Z)) | Digalactosyldiacylglycerol (1-(9Z)-octadecenoyl,2-(4Z,7Z,10Z)-hexadecatrienoyl, 18:1(9Z)/16:3(4Z,7Z,10Z)) + Oxidized ferredoxin + O2 + 4 NADPH -> Digalactosyldiacylglycerol (1-(9Z,12Z)-octadecadienoyl,2-(4Z,7Z,10Z)-hexadecatrienoyl, 18:2(9Z,12Z)/16:3(4Z,7Z,10Z)) + Reduced ferredoxin + 2 H2O + 4 NADP+ | chloroplast | - | (Cre13.g590500.t1.1 or Cre06.g288650.t1.2) and (Cre16.g658400.t1.2 or Cre17.g700950.t1.2 or Cre03.g183850.t1.2 or Cre06.g306350.t1.2 or Cre07.g334800.t1.2 or Cre07.g334800.t2.1) | -
DGDGGH1829Z12Z1634Z7Z10Z: digalactosyl-diacylglycerol galactohydrolase (18:2(9Z,12Z)/16:3(4Z,7Z,10Z)) | Digalactosyldiacylglycerol (1-(9Z,12Z)-octadecadienoyl,2-(4Z,7Z,10Z)-hexadecatrienoyl, 18:2(9Z,12Z)/16:3(4Z,7Z,10Z)) + H2O -> Monogalactosyldiacylglycerol (1-(9Z,12Z)-octadecadienoyl,2-(4Z,7Z,10Z)-hexadecatrienoyl, 18:2(9Z,12Z)/16:3(4Z,7Z,10Z)) + D-Galactose | chloroplast | - | Cre01.g026250.t1.2 | -
DGDGW3DS1839Z12Z15Z1634Z7Z10Z: omega-3 desaturase (18:3(9Z,12Z,15Z)/16:3(4Z,7Z,10Z)) (DGDG) | Digalactosyldiacylglycerol (1-(9Z,12Z)-octadecadienoyl,2-(4Z,7Z,10Z)-hexadecatrienoyl, 18:2(9Z,12Z)/16:3(4Z,7Z,10Z)) + Oxidized ferredoxin + O2 + 4 NADPH -> Digalactosyldiacylglycerol (1-(9Z,12Z,15Z)-octadecatrienoyl,2-(4Z,7Z,10Z)-hexadecatrienoyl, 18:3(9Z,12Z,15Z)/16:3(4Z,7Z,10Z)) + Reduced ferredoxin + 2 H2O + 4 NADP+ | chloroplast | - | Cre01.g038600.t1.2 and (Cre16.g658400.t1.2 or Cre17.g700950.t1.2 or Cre03.g183850.t1.2 or Cre06.g306350.t1.2 or Cre07.g334800.t1.2 or Cre07.g334800.t2.1) | -
DGDGD4DS1839Z12Z15Z1644Z7Z10Z13Z: digalatcosyldiacylglycerol 16-carbon delta4-desaturase (18:3(9Z,12Z,15Z)/16:4(4Z,7Z,10Z,13Z)) | Digalactosyldiacylglycerol (1-(9Z,12Z,15Z)-octadecatrienoyl,2-(4Z,7Z,10Z)-hexadecatrienoyl, 18:3(9Z,12Z,15Z)/16:3(4Z,7Z,10Z)) + Oxidized ferredoxin + O2 + 4 NADPH -> Digalactosyldiacylglycerol (1-(9Z,12Z,15Z)-octadecatrienoyl,2-(4Z,7Z,10Z,13Z)-hexadecatetraenoyl, 18:3(9Z,12Z,15Z)/16:4(4Z,7Z,10Z,13Z)) + Reduced ferredoxin + 2 H2O + 4 NADP+ | chloroplast | - | Cre16.g658400.t1.2 or Cre17.g700950.t1.2 or Cre03.g183850.t1.2 or Cre06.g306350.t1.2 or Cre07.g334800.t1.2 or Cre07.g334800.t2.1 | -
DGDGGH1839Z12Z15Z1644Z7Z10Z13Z: digalactosyl-diacylglycerol galactohydrolase (18:3(9Z,12Z,15Z)/16:4(4Z,7Z,10Z,13Z)) | Digalactosyldiacylglycerol (1-(9Z,12Z,15Z)-octadecatrienoyl,2-(4Z,7Z,10Z,13Z)-hexadecatetraenoyl, 18:3(9Z,12Z,15Z)/16:4(4Z,7Z,10Z,13Z)) + H2O -> Monogalactosyldiacylglycerol (1-(9Z,12Z,15Z)-octadecatrienoyl,2-(4Z,7Z,10Z,13Z)-hexadecatetraenoyl, 18:3(9Z,12Z,15Z)/16:4(4Z,7Z,10Z,13Z)) + D-Galactose | chloroplast | - | Cre01.g026250.t1.2 | -
DGDGGH1839Z12Z15Z1634Z7Z10Z: digalactosyl-diacylglycerol galactohydrolase (18:3(9Z,12Z,15Z)/16:3(4Z,7Z,10Z)) | Digalactosyldiacylglycerol (1-(9Z,12Z,15Z)-octadecatrienoyl,2-(4Z,7Z,10Z)-hexadecatrienoyl, 18:3(9Z,12Z,15Z)/16:3(4Z,7Z,10Z)) + H2O -> Monogalactosyldiacylglycerol (1-(9Z,12Z,15Z)-octadecatrienoyl,2-(4Z,7Z,10Z)-hexadecatrienoyl, 18:3(9Z,12Z,15Z)/16:3(4Z,7Z,10Z)) + D-Galactose | chloroplast | - | Cre01.g026250.t1.2 | -
DGDGGH1819Z1627Z10Z: digalactosyl-diacylglycerol galactohydrolase (18:1(9Z)/16:2(7Z,10Z)) | Digalactosyldiacylglycerol (1-(9Z)-octadecenoyl,2-(7Z,10Z)-hexadecadienoyl, 18:1(9Z)/16:2(7Z,10Z)) + H2O -> Monogalactosyldiacylglycerol (1-(9Z)-octadecenoyl,2-(7Z,10Z)-hexadecadienoyl, 18:1(9Z)/16:2(7Z,10Z)) + D-Galactose | chloroplast | - | Cre01.g026250.t1.2 | -
DGDGW3DS1819Z1637Z10Z13Z: omega-3 desaturase (18:1(9Z)/16:3(7Z,10Z,13Z)) (DGDG) | Digalactosyldiacylglycerol (1-(9Z)-octadecenoyl,2-(7Z,10Z)-hexadecadienoyl, 18:1(9Z)/16:2(7Z,10Z)) + Oxidized ferredoxin + O2 + 4 NADPH -> Digalactosyldiacylglycerol (1-(9Z)-octadecenoyl,2-(7Z,10Z,13Z)-hexadecatrienoyl, 18:1(9Z)/16:3(7Z,10Z,13Z)) + Reduced ferredoxin + 2 H2O + 4 NADP+ | chloroplast | - | Cre01.g038600.t1.2 and (Cre16.g658400.t1.2 or Cre17.g700950.t1.2 or Cre03.g183850.t1.2 or Cre06.g306350.t1.2 or Cre07.g334800.t1.2 or Cre07.g334800.t2.1) | -
DGDGGH1819Z1637Z10Z13Z: digalactosyl-diacylglycerol galactohydrolase (18:1(9Z)/16:3(7Z,10Z,13Z)) | Digalactosyldiacylglycerol (1-(9Z)-octadecenoyl,2-(7Z,10Z,13Z)-hexadecatrienoyl, 18:1(9Z)/16:3(7Z,10Z,13Z)) + H2O -> Monogalactosyldiacylglycerol (1-(9Z)-octadecenoyl,2-(7Z,10Z,13Z)-hexadecatrienoyl, 18:1(9Z)/16:3(7Z,10Z,13Z)) + D-Galactose | chloroplast | - | Cre01.g026250.t1.2 | -
DGDGW6DS1829Z12Z1637Z10Z13Z: omega-6 desaturase (18:2(9Z,12Z)/16:3(7Z,10Z,13Z)) (DGDG) | Digalactosyldiacylglycerol (1-(9Z)-octadecenoyl,2-(7Z,10Z,13Z)-hexadecatrienoyl, 18:1(9Z)/16:3(7Z,10Z,13Z)) + Oxidized ferredoxin + O2 + 4 NADPH -> Digalactosyldiacylglycerol (1-(9Z,12Z)-octadecadienoyl,2-(7Z,10Z,13Z)-hexadecatrienoyl, 18:2(9Z,12Z)/16:3(7Z,10Z,13Z)) + Reduced ferredoxin + 2 H2O + 4 NADP+ | chloroplast | - | (Cre13.g590500.t1.1 or Cre06.g288650.t1.2) and (Cre16.g658400.t1.2 or Cre17.g700950.t1.2 or Cre03.g183850.t1.2 or Cre06.g306350.t1.2 or Cre07.g334800.t1.2 or Cre07.g334800.t2.1) | -
DGDGGH1829Z12Z1637Z10Z13Z: digalactosyl-diacylglycerol galactohydrolase (18:2(9Z,12Z)/16:3(7Z,10Z,13Z)) | Digalactosyldiacylglycerol (1-(9Z,12Z)-octadecadienoyl,2-(7Z,10Z,13Z)-hexadecatrienoyl, 18:2(9Z,12Z)/16:3(7Z,10Z,13Z)) + H2O -> Monogalactosyldiacylglycerol (1-(9Z,12Z)-octadecadienoyl,2-(7Z,10Z,13Z)-hexadecatrienoyl, 18:2(9Z,12Z)/16:3(7Z,10Z,13Z)) + D-Galactose | chloroplast | - | Cre01.g026250.t1.2 | -
DGDGW3DS1839Z12Z15Z1637Z10Z13Z1: omega-3 desaturase (18:3(9Z,12Z,15Z)/16:3(7Z,10Z,13Z)) (DGDG) | Digalactosyldiacylglycerol (1-(9Z,12Z)-octadecadienoyl,2-(7Z,10Z,13Z)-hexadecatrienoyl, 18:2(9Z,12Z)/16:3(7Z,10Z,13Z)) + Oxidized ferredoxin + O2 + 4 NADPH -> Digalactosyldiacylglycerol (1-(9Z,12Z,15Z)-octadecatrienoyl,2-(7Z,10Z,13Z)-hexadecatrienoyl, 18:3(9Z,12Z,15Z)/16:3(7Z,10Z,13Z)) + Reduced ferredoxin + 2 H2O + 4 NADP+ | chloroplast | - | Cre01.g038600.t1.2 and (Cre16.g658400.t1.2 or Cre17.g700950.t1.2 or Cre03.g183850.t1.2 or Cre06.g306350.t1.2 or Cre07.g334800.t1.2 or Cre07.g334800.t2.1) | -
DGDGGH1839Z12Z15Z1637Z10Z13Z: digalactosyl-diacylglycerol galactohydrolase (18:3(9Z,12Z,15Z)/16:3(7Z,10Z,13Z)) | Digalactosyldiacylglycerol (1-(9Z,12Z,15Z)-octadecatrienoyl,2-(7Z,10Z,13Z)-hexadecatrienoyl, 18:3(9Z,12Z,15Z)/16:3(7Z,10Z,13Z)) + H2O -> Monogalactosyldiacylglycerol (1-(9Z,12Z,15Z)-octadecatrienoyl,2-(7Z,10Z,13Z)-hexadecatrienoyl, 18:3(9Z,12Z,15Z)/16:3(7Z,10Z,13Z)) + D-Galactose | chloroplast | - | Cre01.g026250.t1.2 | -
DGDGW3DS1839Z12Z15Z1644Z7Z10Z13Z: omega-3 desaturase (18:3(9Z,12Z,15Z)/16:4(4Z,7Z,10Z,13Z)) (DGDG) | Digalactosyldiacylglycerol (1-(9Z,12Z,15Z)-octadecatrienoyl,2-(7Z,10Z,13Z)-hexadecatrienoyl, 18:3(9Z,12Z,15Z)/16:3(7Z,10Z,13Z)) + Oxidized ferredoxin + O2 + 4 NADPH -> Digalactosyldiacylglycerol (1-(9Z,12Z,15Z)-octadecatrienoyl,2-(4Z,7Z,10Z,13Z)-hexadecatetraenoyl, 18:3(9Z,12Z,15Z)/16:4(4Z,7Z,10Z,13Z)) + Reduced ferredoxin + 2 H2O + 4 NADP+ | chloroplast | - | Cre01.g038600.t1.2 and (Cre16.g658400.t1.2 or Cre17.g700950.t1.2 or Cre03.g183850.t1.2 or Cre06.g306350.t1.2 or Cre07.g334800.t1.2 or Cre07.g334800.t2.1) | -
DGDGW6DS1829Z12Z1627Z10Z1: omega-6 desaturase (18:2(9Z,12Z)/16:2(7Z,10Z)) (DGDG) | Digalactosyldiacylglycerol (1-(9Z)-octadecenoyl,2-(7Z,10Z)-hexadecadienoyl, 18:1(9Z)/16:2(7Z,10Z)) + Oxidized ferredoxin + O2 + 4 NADPH -> Digalactosyldiacylglycerol (1-(9Z,12Z)-octadecadienoyl,2-(7Z,10Z)-hexadecadienoyl, 18:2(9Z,12Z)/16:2(7Z,10Z)) + Reduced ferredoxin + 2 H2O + 4 NADP+ | chloroplast | - | (Cre13.g590500.t1.1 or Cre06.g288650.t1.2) and (Cre16.g658400.t1.2 or Cre17.g700950.t1.2 or Cre03.g183850.t1.2 or Cre06.g306350.t1.2 or Cre07.g334800.t1.2 or Cre07.g334800.t2.1) | -
DGDGD4DS1829Z12Z1634Z7Z10Z: digalatcosyldiacylglycerol 16-carbon delta4-desaturase (18:2(9Z,12Z)/16:3(4Z,7Z,10Z)) | Digalactosyldiacylglycerol (1-(9Z,12Z)-octadecadienoyl,2-(7Z,10Z)-hexadecadienoyl, 18:2(9Z,12Z)/16:2(7Z,10Z)) + Oxidized ferredoxin + O2 + 4 NADPH -> Digalactosyldiacylglycerol (1-(9Z,12Z)-octadecadienoyl,2-(4Z,7Z,10Z)-hexadecatrienoyl, 18:2(9Z,12Z)/16:3(4Z,7Z,10Z)) + Reduced ferredoxin + 2 H2O + 4 NADP+ | chloroplast | - | Cre16.g658400.t1.2 or Cre17.g700950.t1.2 or Cre03.g183850.t1.2 or Cre06.g306350.t1.2 or Cre07.g334800.t1.2 or Cre07.g334800.t2.1 | -
DGDGGH1829Z12Z1627Z10Z: digalactosyl-diacylglycerol galactohydrolase (18:2(9Z,12Z)/16:2(7Z,10)) | Digalactosyldiacylglycerol (1-(9Z,12Z)-octadecadienoyl,2-(7Z,10Z)-hexadecadienoyl, 18:2(9Z,12Z)/16:2(7Z,10Z)) + H2O -> Monogalactosyldiacylglycerol (1-(9Z,12Z)-octadecadienoyl,2-(7Z,10Z)-hexadecadienoyl, 18:2(9Z,12Z)/16:2(7Z,10Z)) + D-Galactose | chloroplast | - | Cre01.g026250.t1.2 | -
DGDGW3DS1829Z12Z1637Z10Z13Z: omega-3 desaturase (18:2(9Z,12Z)/16:3(7Z,10Z,13Z)) (DGDG) | Digalactosyldiacylglycerol (1-(9Z,12Z)-octadecadienoyl,2-(7Z,10Z)-hexadecadienoyl, 18:2(9Z,12Z)/16:2(7Z,10Z)) + Oxidized ferredoxin + O2 + 4 NADPH -> Digalactosyldiacylglycerol (1-(9Z,12Z)-octadecadienoyl,2-(7Z,10Z,13Z)-hexadecatrienoyl, 18:2(9Z,12Z)/16:3(7Z,10Z,13Z)) + Reduced ferredoxin + 2 H2O + 4 NADP+ | chloroplast | - | Cre01.g038600.t1.2 and (Cre16.g658400.t1.2 or Cre17.g700950.t1.2 or Cre03.g183850.t1.2 or Cre06.g306350.t1.2 or Cre07.g334800.t1.2 or Cre07.g334800.t2.1) | -
DGDGW3DS1839Z12Z15Z1627Z10Z: omega-3 desaturase (18:3(9Z,12Z,15Z)/16:2(7Z,10Z)) (DGDG) | Digalactosyldiacylglycerol (1-(9Z,12Z)-octadecadienoyl,2-(7Z,10Z)-hexadecadienoyl, 18:2(9Z,12Z)/16:2(7Z,10Z)) + Oxidized ferredoxin + O2 + 4 NADPH -> Digalactosyldiacylglycerol (1-(9Z,12Z,15Z)-octadecatrienoyl,2-(7Z,10Z)-hexadecadienoyl, 18:3(9Z,12Z,15Z)/16:2(7Z,10Z)) + Reduced ferredoxin + 2 H2O + 4 NADP+ | chloroplast | - | Cre01.g038600.t1.2 and (Cre16.g658400.t1.2 or Cre17.g700950.t1.2 or Cre03.g183850.t1.2 or Cre06.g306350.t1.2 or Cre07.g334800.t1.2 or Cre07.g334800.t2.1) | -
DGDGD4DS1839Z12Z15Z1634Z7Z10Z: digalatcosyldiacylglycerol 16-carbon delta4-desaturase (18:3(9Z,12Z,15Z)/16:3(4Z,7Z,10Z)) | Digalactosyldiacylglycerol (1-(9Z,12Z,15Z)-octadecatrienoyl,2-(7Z,10Z)-hexadecadienoyl, 18:3(9Z,12Z,15Z)/16:2(7Z,10Z)) + Oxidized ferredoxin + O2 + 4 NADPH -> Digalactosyldiacylglycerol (1-(9Z,12Z,15Z)-octadecatrienoyl,2-(4Z,7Z,10Z)-hexadecatrienoyl, 18:3(9Z,12Z,15Z)/16:3(4Z,7Z,10Z)) + Reduced ferredoxin + 2 H2O + 4 NADP+ | chloroplast | - | Cre16.g658400.t1.2 or Cre17.g700950.t1.2 or Cre03.g183850.t1.2 or Cre06.g306350.t1.2 or Cre07.g334800.t1.2 or Cre07.g334800.t2.1 | -
DGDGGH1839Z12Z15Z1627Z10Z: digalactosyl-diacylglycerol galactohydrolase (18:3(9Z,12Z,15Z)/16:2(7Z,10)) | Digalactosyldiacylglycerol (1-(9Z,12Z,15Z)-octadecatrienoyl,2-(7Z,10Z)-hexadecadienoyl, 18:3(9Z,12Z,15Z)/16:2(7Z,10Z)) + H2O -> Monogalactosyldiacylglycerol (1-(9Z,12Z,15Z)-octadecatrienoyl,2-(7Z,10Z)-hexadecadienoyl, 18:3(9Z,12Z,15Z)/16:2(7Z,10Z)) + D-Galactose | chloroplast | - | Cre01.g026250.t1.2 | -
DGDGW3DS1839Z12Z15Z1637Z10Z13Z2: omega-3 desaturase (18:3(9Z,12Z,15Z)/16:3(7Z,10Z,13Z)) (DGDG) | Digalactosyldiacylglycerol (1-(9Z,12Z,15Z)-octadecatrienoyl,2-(7Z,10Z)-hexadecadienoyl, 18:3(9Z,12Z,15Z)/16:2(7Z,10Z)) + Oxidized ferredoxin + O2 + 4 NADPH -> Digalactosyldiacylglycerol (1-(9Z,12Z,15Z)-octadecatrienoyl,2-(7Z,10Z,13Z)-hexadecatrienoyl, 18:3(9Z,12Z,15Z)/16:3(7Z,10Z,13Z)) + Reduced ferredoxin + 2 H2O + 4 NADP+ | chloroplast | - | Cre01.g038600.t1.2 and (Cre16.g658400.t1.2 or Cre17.g700950.t1.2 or Cre03.g183850.t1.2 or Cre06.g306350.t1.2 or Cre07.g334800.t1.2 or Cre07.g334800.t2.1) | -
DGDGW6DS1829Z12Z1617Z: omega-6 desaturase (18:2(9Z,12Z)/16:1(7Z)) (DGDG) | Digalactosyldiacylglycerol (1-(9Z)-octadecenoyl,2-(7Z)-hexadecenoyl, 18:1(9Z)/16:1(7Z)) + Oxidized ferredoxin + O2 + 4 NADPH -> Digalactosyldiacylglycerol (1-(9Z,12Z)-octadecadienoyl,2-(7Z)-hexadecenoyl, 18:2(9Z,12Z)/16:1(7Z)) + Reduced ferredoxin + 2 H2O + 4 NADP+ | chloroplast | - | (Cre13.g590500.t1.1 or Cre06.g288650.t1.2) and (Cre16.g658400.t1.2 or Cre17.g700950.t1.2 or Cre03.g183850.t1.2 or Cre06.g306350.t1.2 or Cre07.g334800.t1.2 or Cre07.g334800.t2.1) | -
DGDGGH1829Z12Z1617Z: digalactosyl-diacylglycerol galactohydrolase (18:2(9Z,12Z)/16:1(7Z)) | Digalactosyldiacylglycerol (1-(9Z,12Z)-octadecadienoyl,2-(7Z)-hexadecenoyl, 18:2(9Z,12Z)/16:1(7Z)) + H2O -> Monogalactosyldiacylglycerol (1-(9Z,12Z)-octadecadienoyl,2-(7Z)-hexadecenoyl, 18:2(9Z,12Z)/16:1(7Z)) + D-Galactose | chloroplast | - | Cre01.g026250.t1.2 | -
DGDGW6DS1829Z12Z1627Z10Z2: omega-6 desaturase (18:2(9Z,12Z)/16:2(7Z,10Z)) (DGDG) | Digalactosyldiacylglycerol (1-(9Z,12Z)-octadecadienoyl,2-(7Z)-hexadecenoyl, 18:2(9Z,12Z)/16:1(7Z)) + Oxidized ferredoxin + O2 + 4 NADPH -> Digalactosyldiacylglycerol (1-(9Z,12Z)-octadecadienoyl,2-(7Z,10Z)-hexadecadienoyl, 18:2(9Z,12Z)/16:2(7Z,10Z)) + Reduced ferredoxin + 2 H2O + 4 NADP+ | chloroplast | - | (Cre13.g590500.t1.1 or Cre06.g288650.t1.2) and (Cre16.g658400.t1.2 or Cre17.g700950.t1.2 or Cre03.g183850.t1.2 or Cre06.g306350.t1.2 or Cre07.g334800.t1.2 or Cre07.g334800.t2.1) | -
DGDGGH1819Z160: digalactosyl-diacylglycerol galactohydrolase (18:1(9Z)/16:0) | Digalactosyldiacylglycerol (1-(9Z)-octadecenoyl,2-hexadecanoyl, 18:1(9Z)/16:0) + H2O -> Monogalactosyldiacylglycerol (1-(9Z)-octadecenoyl,2-hexadecanoyl, 18:1(9Z)/16:0) + D-Galactose | chloroplast | - | Cre01.g026250.t1.2 | -
MGDGD7DS1819Z1617Z: monogalatcosyldiacylglycerol palmitate delta7-desaturase (18:1(9Z)/16:1(7Z)) | Monogalactosyldiacylglycerol (1-(9Z)-octadecenoyl,2-hexadecanoyl, 18:1(9Z)/16:0) + Oxidized ferredoxin + O2 + 4 NADPH -> Monogalactosyldiacylglycerol (1-(9Z)-octadecenoyl,2-(7Z)-hexadecenoyl, 18:1(9Z)/16:1(7Z)) + Reduced ferredoxin + 2 H2O + 4 NADP+ | chloroplast | - | (Cre13.g590500.t1.1 or Cre09.g397250.t1.2) and (Cre16.g658400.t1.2 or Cre17.g700950.t1.2 or Cre03.g183850.t1.2 or Cre06.g306350.t1.2 or Cre07.g334800.t1.2 or Cre07.g334800.t2.1) | -
MGDGW6DS1829Z12Z160: omega-6 desaturase (18:2(9Z,12Z)/16:0) (MGDG) | Monogalactosyldiacylglycerol (1-(9Z)-octadecenoyl,2-hexadecanoyl, 18:1(9Z)/16:0) + Oxidized ferredoxin + O2 + 4 NADPH -> Monogalactosyldiacylglycerol (1-(9Z,12Z)-octadecadienoyl,2-hexadecanoyl, 18:2(9Z,12Z)/16:0) + Reduced ferredoxin + 2 H2O + 4 NADP+ | chloroplast | - | Cre13.g590500.t1.1 and (Cre16.g658400.t1.2 or Cre17.g700950.t1.2 or Cre03.g183850.t1.2 or Cre06.g306350.t1.2 or Cre07.g334800.t1.2 or Cre07.g334800.t2.1) | -
MGDGD7DS1829Z12Z1617Z: monogalatcosyldiacylglycerol palmitate delta7-desaturase (18:2(9Z,12Z)/16:1(7Z)) | Monogalactosyldiacylglycerol (1-(9Z,12Z)-octadecadienoyl,2-hexadecanoyl, 18:2(9Z,12Z)/16:0) + Oxidized ferredoxin + O2 + 4 NADPH -> Monogalactosyldiacylglycerol (1-(9Z,12Z)-octadecadienoyl,2-(7Z)-hexadecenoyl, 18:2(9Z,12Z)/16:1(7Z)) + Reduced ferredoxin + 2 H2O + 4 NADP+ | chloroplast | - | (Cre13.g590500.t1.1 or Cre09.g397250.t1.2) and (Cre16.g658400.t1.2 or Cre17.g700950.t1.2 or Cre03.g183850.t1.2 or Cre06.g306350.t1.2 or Cre07.g334800.t1.2 or Cre07.g334800.t2.1) | -
MGDGW3DS1839Z12Z15Z160: omega-3 desaturase (18:3(9Z,12Z,15Z)/16:0) (MGDG) | Monogalactosyldiacylglycerol (1-(9Z,12Z)-octadecadienoyl,2-hexadecanoyl, 18:2(9Z,12Z)/16:0) + Oxidized ferredoxin + O2 + 4 NADPH -> Monogalactosyldiacylglycerol (1-(9Z,12Z,15Z)-octadecatrienoyl,2-hexadecanoyl, 18:3(9Z,12Z,15Z)/16:0) + Reduced ferredoxin + 2 H2O + 4 NADP+ | chloroplast | - | Cre01.g038600.t1.2 and (Cre16.g658400.t1.2 or Cre17.g700950.t1.2 or Cre03.g183850.t1.2 or Cre06.g306350.t1.2 or Cre07.g334800.t1.2 or Cre07.g334800.t2.1) | -
DGDGW6DS1829Z12Z160: omega-6 desaturase (18:2(9Z,12Z)/16:0) (DGDG) | Digalactosyldiacylglycerol (1-(9Z)-octadecenoyl,2-hexadecanoyl, 18:1(9Z)/16:0) + Oxidized ferredoxin + O2 + 4 NADPH -> Digalactosyldiacylglycerol (1-(9Z,12Z)-octadecadienoyl,2-hexadecanoyl, 18:2(9Z,12Z)/16:0) + Reduced ferredoxin + 2 H2O + 4 NADP+ | chloroplast | - | (Cre13.g590500.t1.1 or Cre06.g288650.t1.2) and (Cre16.g658400.t1.2 or Cre17.g700950.t1.2 or Cre03.g183850.t1.2 or Cre06.g306350.t1.2 or Cre07.g334800.t1.2 or Cre07.g334800.t2.1) | -
DGDGD7DS1829Z12Z1617Z: digalatcosyldiacylglycerol palmitate delta7-desaturase (18:2(9Z,12Z)/16:1(7Z)) | Digalactosyldiacylglycerol (1-(9Z,12Z)-octadecadienoyl,2-hexadecanoyl, 18:2(9Z,12Z)/16:0) + Oxidized ferredoxin + O2 + 4 NADPH -> Digalactosyldiacylglycerol (1-(9Z,12Z)-octadecadienoyl,2-(7Z)-hexadecenoyl, 18:2(9Z,12Z)/16:1(7Z)) + Reduced ferredoxin + 2 H2O + 4 NADP+ | chloroplast | - | (Cre13.g590500.t1.1 or Cre09.g397250.t1.2 or Cre06.g288650.t1.2) and (Cre16.g658400.t1.2 or Cre17.g700950.t1.2 or Cre03.g183850.t1.2 or Cre06.g306350.t1.2 or Cre07.g334800.t1.2 or Cre07.g334800.t2.1) | -
DGDGGH1829Z12Z160: digalactosyl-diacylglycerol galactohydrolase (18:2(9Z,12Z)/16:0) | Digalactosyldiacylglycerol (1-(9Z,12Z)-octadecadienoyl,2-hexadecanoyl, 18:2(9Z,12Z)/16:0) + H2O -> Monogalactosyldiacylglycerol (1-(9Z,12Z)-octadecadienoyl,2-hexadecanoyl, 18:2(9Z,12Z)/16:0) + D-Galactose | chloroplast | - | Cre01.g026250.t1.2 | -
DGDGW3DS1839Z12Z15Z160: omega-3 desaturase (18:3(9Z,12Z,15Z)/16:0) (DGDG) | Digalactosyldiacylglycerol (1-(9Z,12Z)-octadecadienoyl,2-hexadecanoyl, 18:2(9Z,12Z)/16:0) + Oxidized ferredoxin + O2 + 4 NADPH -> Digalactosyldiacylglycerol (1-(9Z,12Z,15Z)-octadecatrienoyl,2-hexadecanoyl, 18:3(9Z,12Z,15Z)/16:0) + Reduced ferredoxin + 2 H2O + 4 NADP+ | chloroplast | - | Cre01.g038600.t1.2 and (Cre16.g658400.t1.2 or Cre17.g700950.t1.2 or Cre03.g183850.t1.2 or Cre06.g306350.t1.2 or Cre07.g334800.t1.2 or Cre07.g334800.t2.1) | -
DGDGGH1839Z12Z15Z160: digalactosyl-diacylglycerol galactohydrolase (18:3(9Z,12Z,15Z)/16:0) | Digalactosyldiacylglycerol (1-(9Z,12Z,15Z)-octadecatrienoyl,2-hexadecanoyl, 18:3(9Z,12Z,15Z)/16:0) + H2O -> Monogalactosyldiacylglycerol (1-(9Z,12Z,15Z)-octadecatrienoyl,2-hexadecanoyl, 18:3(9Z,12Z,15Z)/16:0) + D-Galactose | chloroplast | - | Cre01.g026250.t1.2 | -
SQDGS1819Z160: sulfolipid synthase (18:1(9Z)/16:0) | UDP-6-sulfoquinovose + 1,2-Diacyl-sn-glycerol (1-(9Z)-octadecenoyl,2-hexadecanoyl, 18:1(9Z)/16:0) -> Sulfoquinovosyldiacylglycerol (1-(9Z)-octadecenoyl,2-hexadecanoyl, 18:1(9Z)/16:0) + UDP + H+ | chloroplast | - | Cre01.g038550.t1.1 | -
SQDGW6DS1829Z12Z160: omega-6 desaturase (18:2(9Z,12Z)/16:0) (SQDG) | Sulfoquinovosyldiacylglycerol (1-(9Z)-octadecenoyl,2-hexadecanoyl, 18:1(9Z)/16:0) + Oxidized ferredoxin + O2 + 4 NADPH -> Sulfoquinovosyldiacylglycerol (1-(9Z,12Z)-octadecadienoyl,2-hexadecanoyl, 18:2(9Z,12Z)/16:0) + Reduced ferredoxin + 2 H2O + 4 NADP+ | chloroplast | - | Cre13.g590500.t1.1 and (Cre16.g658400.t1.2 or Cre17.g700950.t1.2 or Cre03.g183850.t1.2 or Cre06.g306350.t1.2 or Cre07.g334800.t1.2 or Cre07.g334800.t2.1) | -
SQDGW3DS1839Z12Z15Z160: omega-3 desaturase (18:3(9Z,12Z,15Z)/16:0) (SQDG) | Sulfoquinovosyldiacylglycerol (1-(9Z,12Z)-octadecadienoyl,2-hexadecanoyl, 18:2(9Z,12Z)/16:0) + Oxidized ferredoxin + O2 + 4 NADPH -> Sulfoquinovosyldiacylglycerol (1-(9Z,12Z,15Z)-octadecatrienoyl,2-hexadecanoyl, 18:3(9Z,12Z,15Z)/16:0) + Reduced ferredoxin + 2 H2O + 4 NADP+ | chloroplast | - | Cre01.g038600.t1.2 and (Cre16.g658400.t1.2 or Cre17.g700950.t1.2 or Cre03.g183850.t1.2 or Cre06.g306350.t1.2 or Cre07.g334800.t1.2 or Cre07.g334800.t2.1) | -
AGPAT1819Z1619Zh: 1-octadec-9-enoyl-sn-glycerol 3-phosphateO-acyltransferase ((9Z)-C16:1) (ACP substrate) | 1-octadec-9-enoyl-sn-glycerol 3-phosphate + cis-hexadec-9-enoyl-[acyl-carrier protein] ((9Z)-n-C16:1) -> acyl carrier protein + 1-(9Z)-octadecenoyl,2-(9Z)-hexadecenoyl-sn-glycerol 3-phosphate | chloroplast | - | Cre13.g577100.t1.2 and Cre09.g398289.t1.1 | -
PAPA1819Z1619Zh: phosphatidate phosphatase (18:1(9Z)/16:1(9Z)) | 1-(9Z)-octadecenoyl,2-(9Z)-hexadecenoyl-sn-glycerol 3-phosphate + H2O -> 1,2-Diacyl-sn-glycerol (1-(9Z)-octadecenoyl,2-(9Z)-hexadecenoyl, 18:1(9Z)/16:1(9Z)) + Phosphate | chloroplast | - | Cre05.g230900.t1.1 or Cre05.g240000.t1.2 or Cre12.g506600.t1.2 | -
DAGK1819Z1619Zh: diacylglycerol kinase (18:1(9Z)/16:1(9Z)) | ATP + 1,2-Diacyl-sn-glycerol (1-(9Z)-octadecenoyl,2-(9Z)-hexadecenoyl, 18:1(9Z)/16:1(9Z)) -> ADP + 1-(9Z)-octadecenoyl,2-(9Z)-hexadecenoyl-sn-glycerol 3-phosphate + H+ | chloroplast | - | Cre07.g312400.t1.1 or Cre07.g325550.t1.1 | -
MGDGS1819Z1619Z: monogalactosyldiacylglycerol synthase (18:1(9Z)/16:1(9Z)) | UDP-galactose + 1,2-Diacyl-sn-glycerol (1-(9Z)-octadecenoyl,2-(9Z)-hexadecenoyl, 18:1(9Z)/16:1(9Z)) -> UDP + Monogalactosyldiacylglycerol (1-(9Z)-octadecenoyl,2-(9Z)-hexadecenoyl, 18:1(9Z)/16:1(9Z)) + H+ | chloroplast | - | Cre13.g585301.t1.1 | -
DGDGS1819Z1619Z: digalactosyldiacylglycerol synthase (18:1(9Z)/16:1(9Z)) | Monogalactosyldiacylglycerol (1-(9Z)-octadecenoyl,2-(9Z)-hexadecenoyl, 18:1(9Z)/16:1(9Z)) + UDP-galactose -> Digalactosyldiacylglycerol (1-(9Z)-octadecenoyl,2-(9Z)-hexadecenoyl, 18:1(9Z)/16:1(9Z)) + UDP + H+ | chloroplast | - | Cre13.g583600.t1.2 | -
DGDGGH1819Z1619Z: digalactosyl-diacylglycerol galactohydrolase (18:1(9Z)/16:1(9Z)) | Digalactosyldiacylglycerol (1-(9Z)-octadecenoyl,2-(9Z)-hexadecenoyl, 18:1(9Z)/16:1(9Z)) + H2O -> Monogalactosyldiacylglycerol (1-(9Z)-octadecenoyl,2-(9Z)-hexadecenoyl, 18:1(9Z)/16:1(9Z)) + D-Galactose | chloroplast | - | Cre01.g026250.t1.2 | -
MGDGW6DS1829Z12Z1619Z: omega-6 desaturase (18:2(9Z,12Z)/16:1(9Z)) (MGDG) | Monogalactosyldiacylglycerol (1-(9Z)-octadecenoyl,2-(9Z)-hexadecenoyl, 18:1(9Z)/16:1(9Z)) + Oxidized ferredoxin + O2 + 4 NADPH -> Monogalactosyldiacylglycerol (1-(9Z,12Z)-octadecadienoyl,2-(9Z)-hexadecenoyl, 18:2(9Z,12Z)/16:1(9Z)) + Reduced ferredoxin + 2 H2O + 4 NADP+ | chloroplast | - | Cre13.g590500.t1.1 and (Cre16.g658400.t1.2 or Cre17.g700950.t1.2 or Cre03.g183850.t1.2 or Cre06.g306350.t1.2 or Cre07.g334800.t1.2 or Cre07.g334800.t2.1) | -
DGDGW6DS1829Z12Z1619Z: omega-6 desaturase (18:2(9Z,12Z)/16:1(9Z)) (DGDG) | Digalactosyldiacylglycerol (1-(9Z)-octadecenoyl,2-(9Z)-hexadecenoyl, 18:1(9Z)/16:1(9Z)) + Oxidized ferredoxin + O2 + 4 NADPH -> Digalactosyldiacylglycerol (1-(9Z,12Z)-octadecadienoyl,2-(9Z)-hexadecenoyl, 18:2(9Z,12Z)/16:1(9Z)) + Reduced ferredoxin + 2 H2O + 4 NADP+ | chloroplast | - | (Cre13.g590500.t1.1 or Cre06.g288650.t1.2) and (Cre16.g658400.t1.2 or Cre17.g700950.t1.2 or Cre03.g183850.t1.2 or Cre06.g306350.t1.2 or Cre07.g334800.t1.2 or Cre07.g334800.t2.1) | -
DGDGGH1829Z12Z1619Z: digalactosyl-diacylglycerol galactohydrolase (18:2(9Z,12Z)/16:1(9Z)) | Digalactosyldiacylglycerol (1-(9Z,12Z)-octadecadienoyl,2-(9Z)-hexadecenoyl, 18:2(9Z,12Z)/16:1(9Z)) + H2O -> Monogalactosyldiacylglycerol (1-(9Z,12Z)-octadecadienoyl,2-(9Z)-hexadecenoyl, 18:2(9Z,12Z)/16:1(9Z)) + D-Galactose | chloroplast | - | Cre01.g026250.t1.2 | -
AGPAT1819Z18111Zh: 1-octadec-9-enoyl-sn-glycerol 3-phosphateO-acyltransferase ((11Z)-C18:1) (ACP substrate) | 1-octadec-9-enoyl-sn-glycerol 3-phosphate + cis-octadec-11-enoyl-[acyl-carrier protein] ((11Z)-n-C18:1) -> acyl carrier protein + 1-(9Z)-octadecenoyl,2-(11Z)-octadecenoyl-sn-glycerol 3-phosphate | chloroplast | - | Cre13.g577100.t1.2 and Cre09.g398289.t1.1 | -
PAPA1819Z18111Zh: phosphatidate phosphatase (18:1(9Z)/18:1(11Z)), chloroplast | 1-(9Z)-octadecenoyl,2-(11Z)-octadecenoyl-sn-glycerol 3-phosphate + H2O -> 1,2-Diacyl-sn-glycerol (1-(9Z)-octadecenoyl,2-(11Z)-octadecenoyl, 18:1(9Z)/18:1(11Z)) + Phosphate | chloroplast | - | Cre05.g230900.t1.1 or Cre05.g240000.t1.2 or Cre12.g506600.t1.2 | -
DAGK1819Z18111Zh: diacylglycerol kinase (18:1(9Z)/18:1(11Z)), chloroplast | ATP + 1,2-Diacyl-sn-glycerol (1-(9Z)-octadecenoyl,2-(11Z)-octadecenoyl, 18:1(9Z)/18:1(11Z)) -> ADP + 1-(9Z)-octadecenoyl,2-(11Z)-octadecenoyl-sn-glycerol 3-phosphate + H+ | chloroplast | - | Cre07.g312400.t1.1 or Cre07.g325550.t1.1 | -
AGPAT1819Z1819Zh: 1-octadec-9-enoyl-sn-glycerol 3-phosphateO-acyltransferase ((9Z)-C18:1) (ACP substrate) | 1-octadec-9-enoyl-sn-glycerol 3-phosphate + cis-octadec-9-enoyl-[acyl-carrier protein] ((9Z)-n-C18:1) -> acyl carrier protein + 1,2-di-(9Z)-octadecenoyl-sn-glycerol 3-phosphate | chloroplast | - | Cre13.g577100.t1.2 and Cre09.g398289.t1.1 | -
PAPA1819Z1819Zh: phosphatidate phosphatase (18:1(9Z)/18:1(9Z)), chloroplast | 1,2-di-(9Z)-octadecenoyl-sn-glycerol 3-phosphate + H2O -> 1,2-Diacyl-sn-glycerol (1,2-di-(9Z)-octadecenoyl, 18:1(9Z)/18:1(9Z)) + Phosphate | chloroplast | - | Cre05.g230900.t1.1 or Cre05.g240000.t1.2 or Cre12.g506600.t1.2 | -
DAGK1819Z1819Zh: diacylglycerol kinase (18:1(9Z)/18:1(9Z)), chloroplast | ATP + 1,2-Diacyl-sn-glycerol (1,2-di-(9Z)-octadecenoyl, 18:1(9Z)/18:1(9Z)) -> ADP + 1,2-di-(9Z)-octadecenoyl-sn-glycerol 3-phosphate + H+ | chloroplast | - | Cre07.g312400.t1.1 or Cre07.g325550.t1.1 | -
G3PAT181h: glycerol-3-phosphate acyltransferase ((11Z)-C18:1) | Glycerol 3-phosphate + cis-octadec-11-enoyl-[acyl-carrier protein] ((11Z)-n-C18:1) -> 1-octadec-11-enoyl-sn-glycerol 3-phosphate + acyl carrier protein | chloroplast | 2.3.1.15 | Cre13.g577100.t1.2 and Cre02.g143000.t1.2 | -
AGPAT18111Z160h: 1-octadec-11-enoyl-sn-glycerol 3-phosphate O-acyltransferase (n-C16:0) (ACP substrate) | 1-octadec-11-enoyl-sn-glycerol 3-phosphate + Palmitoyl-ACP (n-C16:0ACP) -> acyl carrier protein + 1-(11Z)-octadecenoyl,2-hexadecanoyl-sn-glycerol 3-phosphate | chloroplast | - | Cre13.g577100.t1.2 and Cre09.g398289.t1.1 | -
PAPA18111Z160h: phosphatidate phosphatase (18:1(11Z)/16:0) | 1-(11Z)-octadecenoyl,2-hexadecanoyl-sn-glycerol 3-phosphate + H2O -> 1,2-Diacyl-sn-glycerol (1-(11Z)-octadecenoyl,2-hexadecanoyl, 18:1(11Z)/16:0) + Phosphate | chloroplast | - | Cre05.g230900.t1.1 or Cre05.g240000.t1.2 or Cre12.g506600.t1.2 | -
DAGK18111Z160h: diacylglycerol kinase (18:1(11Z)/16:0) | ATP + 1,2-Diacyl-sn-glycerol (1-(11Z)-octadecenoyl,2-hexadecanoyl, 18:1(11Z)/16:0) -> ADP + 1-(11Z)-octadecenoyl,2-hexadecanoyl-sn-glycerol 3-phosphate + H+ | chloroplast | - | Cre07.g312400.t1.1 or Cre07.g325550.t1.1 | -
SQDGS18111Z160: sulfolipid synthase (18:1(11Z)/16:0) | UDP-6-sulfoquinovose + 1,2-Diacyl-sn-glycerol (1-(11Z)-octadecenoyl,2-hexadecanoyl, 18:1(11Z)/16:0) -> Sulfoquinovosyldiacylglycerol (1-(11Z)-octadecenoyl,2-hexadecanoyl, 18:1(11Z)/16:0) + UDP + H+ | chloroplast | - | Cre01.g038550.t1.1 | -
AGPAT18111Z1819Zh: 1-octadec-11-enoyl-sn-glycerol 3-phosphate O-acyltransferase ((9Z)-C18:1) (ACP substrate) | 1-octadec-11-enoyl-sn-glycerol 3-phosphate + cis-octadec-9-enoyl-[acyl-carrier protein] ((9Z)-n-C18:1) -> acyl carrier protein + 1-(11Z)-octadecenoyl,2-(9Z)-octadecenoyl-sn-glycerol 3-phosphate | chloroplast | - | Cre13.g577100.t1.2 and Cre09.g398289.t1.1 | -
PAPA18111Z1819Zh: phosphatidate phosphatase (18:1(11Z)/18:1(9Z)), chloroplast | 1-(11Z)-octadecenoyl,2-(9Z)-octadecenoyl-sn-glycerol 3-phosphate + H2O -> 1,2-Diacyl-sn-glycerol (1-(11Z)-octadecenoyl,2-(9Z)-octadecenoyl, 18:1(11Z)/18:1(9Z)) + Phosphate | chloroplast | - | Cre05.g230900.t1.1 or Cre05.g240000.t1.2 or Cre12.g506600.t1.2 | -
DAGK18111Z1819Zh: diacylglycerol kinase (18:1(11Z)/18:1(9Z)), chloroplast | ATP + 1,2-Diacyl-sn-glycerol (1-(11Z)-octadecenoyl,2-(9Z)-octadecenoyl, 18:1(11Z)/18:1(9Z)) -> ADP + 1-(11Z)-octadecenoyl,2-(9Z)-octadecenoyl-sn-glycerol 3-phosphate + H+ | chloroplast | - | Cre07.g312400.t1.1 or Cre07.g325550.t1.1 | -
PEDS1801829Z12Z: oleate desaturase (18:0/18:2(9Z,12Z)) | phosphatidylethanolamine (18:0/18:1(9Z)) + O2 + 2 NADH -> phosphatidylethanolamine (18:0/18:2(9Z,12Z)) + 2 H2O + 2 NAD+ | cytosol | - | Cre13.g590500.t1.1 or Cre17.g711150.t1.2 | -
PED5DS1801835Z9Z12Z: delta5 desaturase (18:0/18:3(5Z,9Z,12Z)) | phosphatidylethanolamine (18:0/18:2(9Z,12Z)) + O2 + 2 NADH -> phosphatidylethanolamine (18:0/18:3(5Z,9Z,12Z)) + 2 H2O + 2 NAD+ | cytosol | - | Cre10.g453600.t1.2 or Cre10.g453600.t2.1 or Cre13.g590500.t1.1 or Cre17.g711150.t1.2 | -
PEDS1801845Z9Z12Z15Z: linoleate desaturase (18:0/18:4(5Z,9Z,12Z,15Z)) | phosphatidylethanolamine (18:0/18:3(5Z,9Z,12Z)) + O2 + 2 NADH -> phosphatidylethanolamine (18:0/18:4(5Z,9Z,12Z,15Z)) + 2 H2O + 2 NAD+ | cytosol | - | Cre01.g037600.t1.1 or Cre01.g037650.t1.2 or Cre01.g037700.t1.2 or Cre13.g590500.t1.1 or Cre17.g711150.t1.2 | -
PEDS18111Z1829Z12Z: oleate desaturase (18:1(11Z)/18:2(9Z,12Z)) (PE) | phosphatidylethanolamine (18:1(11Z)/18:1(9Z)) + O2 + 2 NADH -> phosphatidylethanolamine (18:1(11Z)/18:2(9Z,12Z)) + 2 H2O + 2 NAD+ | cytosol | - | Cre13.g590500.t1.1 or Cre17.g711150.t1.2 | -
PED5DS18111Z1835Z9Z12Z: delta5 desaturase (18:1(11Z)/18:3(5Z,9Z,12Z)) (PE) | phosphatidylethanolamine (18:1(11Z)/18:2(9Z,12Z)) + O2 + 2 NADH -> phosphatidylethanolamine (18:1(11Z)/18:3(5Z,9Z,12Z)) + 2 H2O + 2 NAD+ | cytosol | - | Cre10.g453600.t1.2 or Cre10.g453600.t2.1 or Cre13.g590500.t1.1 or Cre17.g711150.t1.2 | -
PEDS18111Z1845Z9Z12Z15Z: linoleate desaturase (18:1(11Z)/18:4(5Z,9Z,12Z,15Z)) (PE) | phosphatidylethanolamine (18:1(11Z)/18:3(5Z,9Z,12Z)) + O2 + 2 NADH -> phosphatidylethanolamine (18:1(11Z)/18:4(5Z,9Z,12Z,15Z)) + 2 H2O + 2 NAD+ | cytosol | - | Cre01.g037600.t1.1 or Cre01.g037650.t1.2 or Cre01.g037700.t1.2 or Cre13.g590500.t1.1 or Cre17.g711150.t1.2 | -
PEDS1819Z1829Z12Z: oleate desaturase (18:1(9Z)/18:2(9Z,12Z)) (PE) | phosphatidylethanolamine (18:1(9Z)/18:1(9Z)) + O2 + 2 NADH -> phosphatidylethanolamine (18:1(9Z)/18:2(9Z,12Z)) + 2 H2O + 2 NAD+ | cytosol | - | Cre13.g590500.t1.1 or Cre17.g711150.t1.2 | -
PED5DS1819Z1835Z9Z12Z: delta5 desaturase (18:1(9Z)/18:3(5Z,9Z,12Z)) (PE) | phosphatidylethanolamine (18:1(9Z)/18:2(9Z,12Z)) + O2 + 2 NADH -> phosphatidylethanolamine (18:1(9Z)/18:3(5Z,9Z,12Z)) + 2 H2O + 2 NAD+ | cytosol | - | Cre10.g453600.t1.2 or Cre10.g453600.t2.1 or Cre13.g590500.t1.1 or Cre17.g711150.t1.2 | -
PEDS1819Z1845Z9Z12Z15Z: linoleate desaturase (18:1(9Z)/18:4(5Z,9Z,12Z,15Z)) (PE) | phosphatidylethanolamine (18:1(9Z)/18:3(5Z,9Z,12Z)) + O2 + 2 NADH -> phosphatidylethanolamine (18:1(9Z)/18:4(5Z,9Z,12Z,15Z)) + 2 H2O + 2 NAD+ | cytosol | - | Cre01.g037600.t1.1 or Cre01.g037650.t1.2 or Cre01.g037700.t1.2 or Cre13.g590500.t1.1 or Cre17.g711150.t1.2 | -
PEDS1829Z12Z1835Z9Z12Z: oleate desaturase (18:2(9Z,12Z)/18:3(5Z,9Z,12Z)) (PE) | phosphatidylethanolamine (18:1(9Z)/18:3(5Z,9Z,12Z)) + O2 + 2 NADH -> phosphatidylethanolamine (18:2(9Z,12Z)/18:3(5Z,9Z,12Z)) + 2 H2O + 2 NAD+ | cytosol | - | Cre13.g590500.t1.1 or Cre17.g711150.t1.2 | -
SQDGATCA18111Z160: sulfolipid 2'-O-acyltransferase (2'-18:3(5,9,12,15)/18:1(11Z)/16:0) | Sulfoquinovosyldiacylglycerol (1-(11Z)-octadecenoyl,2-hexadecanoyl, 18:1(11Z)/16:0) + coniferonyl-coa -> 2'-O-all-cis-5,9,12,15-octadecatetraenoyl-sulfoquinovosyldiacylglycerol (2'-18:4(5,9,12,15)/18:1(11Z)/16:0) + CoA | cytosol | - | - | -
SQDGATCA1819Z160: sulfolipid 2'-O-acyltransferase (2'-18:4(5,9,12,15)/18:1(9Z)/16:0) | Sulfoquinovosyldiacylglycerol (1-(9Z)-octadecenoyl,2-hexadecanoyl, 18:1(9Z)/16:0) + coniferonyl-coa -> 2'-O-all-cis-5,9,12,15-octadecatetraenoyl-sulfoquinovosyldiacylglycerol (2'-18:4(5,9,12,15)/18:1(9Z)/16:0) + CoA | cytosol | - | - | -
ASQDCADS1829Z12Z160: oleate desaturase (2'-18:4(5Z,9Z,12Z,15Z)/18:2(9Z,12Z)/16:0) | 2'-O-all-cis-5,9,12,15-octadecatetraenoyl-sulfoquinovosyldiacylglycerol (2'-18:4(5,9,12,15)/18:1(9Z)/16:0) + O2 + 2 NADH -> 2'-O-all-cis-5,9,12,15-octadecatetraenoyl-sulfoquinovosyldiacylglycerol (2'-18:4(5,9,12,15)/18:2(9Z,12Z)/16:0) + 2 H2O + 2 NAD+ | cytosol | - | Cre13.g590500.t1.1 or Cre17.g711150.t1.2 or Cre06.g288650.t1.2 | -
ASQDCADS1839Z12Z15Z160: linoleate desaturase (2'-18:4(5Z,9Z,12Z,15Z)/18:3(9Z,12Z,15Z)/16:0) | 2'-O-all-cis-5,9,12,15-octadecatetraenoyl-sulfoquinovosyldiacylglycerol (2'-18:4(5,9,12,15)/18:2(9Z,12Z)/16:0) + O2 + 2 NADH -> 2'-O-all-cis-5,9,12,15-octadecatetraenoyl-sulfoquinovosyldiacylglycerol (2'-18:4(5,9,12,15)/18:3(9Z,12Z,15Z)/16:0) + 2 H2O + 2 NAD+ | cytosol | - | Cre01.g037600.t1.1 or Cre01.g037650.t1.2 or Cre01.g037700.t1.2 or Cre13.g590500.t1.1 or Cre17.g711150.t1.2 or Cre06.g288650.t1.2 | -
SQDGATPA18111Z160: sulfolipid 2'-O-acyltransferase (2'-18:3(5,9,12)/18:1(11Z)/16:0) | Sulfoquinovosyldiacylglycerol (1-(11Z)-octadecenoyl,2-hexadecanoyl, 18:1(11Z)/16:0) + pinolenyl-coa -> 2'-O-all-cis-5,9,12-octadecatrienoyl-sulfoquinovosyldiacylglycerol (2'-18:3(5,9,12)/18:1(11Z)/16:0) + CoA | cytosol | - | - | -
SQDGATPA1819Z160: sulfolipid 2'-O-acyltransferase (2'-18:3(5,9,12)/18:1(9Z)/16:0) | Sulfoquinovosyldiacylglycerol (1-(9Z)-octadecenoyl,2-hexadecanoyl, 18:1(9Z)/16:0) + pinolenyl-coa -> 2'-O-all-cis-5,9,12-octadecatrienoyl-sulfoquinovosyldiacylglycerol (2'-18:3(5,9,12)/18:1(9Z)/16:0) + CoA | cytosol | - | - | -
ASQDPADS1829Z12Z160: oleate desaturase (2'-18:3(5Z,9Z,12Z)/18:2(9Z,12Z)/16:0) | 2'-O-all-cis-5,9,12-octadecatrienoyl-sulfoquinovosyldiacylglycerol (2'-18:3(5,9,12)/18:1(9Z)/16:0) + O2 + 2 NADH -> 2'-O-all-cis-5,9,12-octadecatrienoyl-sulfoquinovosyldiacylglycerol (2'-18:3(5,9,12)/18:2(9Z,12Z)/16:0) + 2 H2O + 2 NAD+ | cytosol | - | Cre13.g590500.t1.1 or Cre17.g711150.t1.2 or Cre06.g288650.t1.2 | -
ASQDPADS1839Z12Z15Z160: linoleate desaturase (2'-18:3(5Z,9Z,12Z)/18:3(9Z,12Z,15Z)/16:0) | 2'-O-all-cis-5,9,12-octadecatrienoyl-sulfoquinovosyldiacylglycerol (2'-18:3(5,9,12)/18:2(9Z,12Z)/16:0) + O2 + 2 NADH -> 2'-O-all-cis-5,9,12-octadecatrienoyl-sulfoquinovosyldiacylglycerol (2'-18:3(5,9,12)/18:3(9Z,12Z,15Z)/16:0) + 2 H2O + 2 NAD+ | cytosol | - | Cre01.g037600.t1.1 or Cre01.g037650.t1.2 or Cre01.g037700.t1.2 or Cre13.g590500.t1.1 or Cre17.g711150.t1.2 or Cre06.g288650.t1.2 | -
UDPSQS: UDP-sulfoquinovose synthase | UDP-glucose + HSO3- -> UDP-6-sulfoquinovose + H2O | chloroplast | 3.13.1.1 | Cre16.g656400.t1.2 | -